Vitamins and Cofactor Biosynthesis in Novosphingobium barchaimii NS277
Subsystem of EMBL GEMs Novosphingobium barchaimii NS277, a genome-scale metabolic model of Novosphingobium barchaimii NS277. It holds 6 reactions and 4 genes.
The model file names no subsystems; reactions are grouped by the subsystem or pathway that their identifiers have in BiGG, VMH, KEGG or MetaCyc, so a group may be only a fragment of its pathway.

- CoA + H2O -> 2 H+ + Pantetheine 4'-phosphate + Adenosine 3',5'-bisphosphate in the cytosol. Acyl Carrier Protein Synthase (EC 3.6.1.-), encoded by WP_058737974.1.
- 2 S-Adenosyl-L-methionine + Coproporphyrinogen III + 2 NADPH + 2 Ferredoxin (oxidized form 4:2) -> 2 CO2 + 2 5'-Deoxyadenosine + 2 H+ + 2 L-Methionine + 2 NADP+ + Protoporphyrinogen IX + 2 Ferredoxin (reduced form 4:2) in the cytosol. Oxygen Independent coproporphyrinogen-III oxidase, encoded by WP_058737691.1.
- 4-Amino-5-hydroxymethyl-2-methylpyrimidine + CTP -> 4-Amino-2-methyl-5-phosphomethylpyrimidine + CDP + H+ in the cytosol. Hydroxymethylpyrimidine kinase (CTP), encoded by WP_058737401.1.
- 4-Amino-5-hydroxymethyl-2-methylpyrimidine + UTP -> 4-Amino-2-methyl-5-phosphomethylpyrimidine + H+ + UDP in the cytosol. Hydroxymethylpyrimidine kinase (UTP), encoded by WP_058737401.1.
- 4-Amino-5-hydroxymethyl-2-methylpyrimidine + GTP -> 4-Amino-2-methyl-5-phosphomethylpyrimidine + GDP + H+ in the cytosol. Hydroxymethylpyrimidine kinase (GTP), encoded by WP_058737401.1.
- D-4'-Phosphopantothenate + CTP + L-Cysteine -> N-((R)-4-Phosphopantothenoyl)-L-cysteine + CDP + H+ + Phosphate in the cytosol. Phosphopantothenate-cysteine ligase (EC 6.3.2.5), encoded by WP_058737006.1.

Genes: WP_058737974.1, WP_058737691.1, WP_058737401.1, WP_058737006.1